Cardiolipin Biosynthesis CL(16:0/20:3(11Z,14Z,17Z)/20:2(11Z,14Z)/20:4(5Z,8Z,11Z,14Z)) (SMP0207290)

Organism: Homo sapiens
Category: Metabolic

Reactions among these elements
1. Dihydroxyacetone phosphate + NADH => Glycerol 3-phosphate + NAD; catalysed by Glycerol-3-phosphate dehydrogenase [NAD(+)], cytoplasmic (GPD1)

Proteins
Glycerol-3-phosphate dehydrogenase [NAD(+)], cytoplasmic (GPD1, P21695); 1-Acyl-sn-glycerol-3-phosphate acyltransferase epsilon (AGPAT5, Q9NUQ2); Phosphatidate cytidylyltransferase 2 (CDS2, O95674); CDP-diacylglycerol--glycerol-3-phosphate 3-phosphatidyltransferase, mitochondrial (PGS1, Q32NB8); Phosphatidylglycerophosphatase and protein-tyrosine phosphatase 1 (PTPMT1, Q8WUK0); Cardiolipin synthase (CRLS1, Q9UJA2); Glycerol-3-phosphate acyltransferase

Genes in the diagram
GPAM

Metabolites
Coenzyme A; Cytidine monophosphate; Cytidine triphosphate; Dihydroxyacetone phosphate; Eicosatrienoyl-CoA; Glycerol 3-phosphate; Hydrogen Ion; LysoPA(16:0/0:0); NAD; NADH; PG(16:0/16:0); Phosphate; Pyrophosphate; Water

Description
Cardiolipin (CL) is an important component of the inner mitochondrial membrane where it constitutes about 20% of the total lipid composition. It is essential for the optimal function of numerous enzymes that are involved in mitochondrial energy metabolism (Wikipedia). Cardiolipin biosynthesis occurs mainly in the mitochondria, but there also exists an alternative synthesis route for CDP-diacylglycerol that takes place in the endoplasmic reticulum. This second route may supplement this pathway. All membrane-localized enzymes are coloured dark green in the image. First, dihydroxyacetone phosphate (or glycerone phosphate) from glycolysis is used by the cytosolic enzyme glycerol-3-phosphate dehydrogenase [NAD(+)] to synthesize sn-glycerol 3-phosphate. Second, the mitochondrial outer membrane enzyme glycerol-3-phosphate acyltransferase esterifies an acyl-group to the sn-1 position of sn-glycerol 3-phosphate to form 1-acyl-sn-glycerol 3-phosphate (lysophosphatidic acid or LPA). Third, the enzyme 1-acyl-sn-glycerol-3-phosphate acyltransferase converts LPA into phosphatidic acid (PA or 1,2-diacyl-sn-glycerol 3-phosphate) by esterifying an acyl-group to the sn-2 position of the glycerol backbone. PA is then transferred to the inner mitochondrial membrane to continue cardiolipin synthesis. Fourth, magnesium-dependent phosphatidate cytidylyltransferase catalyzes the conversion of PA into CDP-diacylglycerol. Fifth, CDP-diacylglycerol--glycerol-3-phosphate 3-phosphatidyltransferase synthesizes phosphatidylglycerophosphate (PGP). Sixth, phosphatidylglycerophosphatase and protein-tyrosine phosphatase dephosphorylates PGP to form phosphatidylglycerol (PG). Last, cardiolipin synthase catalyzes the synthesis of cardiolipin by transferring a phosphatidyl group from a second CDP-diacylglycerol to PG. It requires a divalent metal cation cofactor.

References
PMID 16678169, PMID 21173190, PMID 22409430, PMID 18238778, PMID 24549054, PMID 7772607, PMID 14702039, PMID 17974005